One subsystem of Model Exported from COBRA Toolbox (hongzhonglu/yeast_GEM_multi_omics_analysis), a genome-scale metabolic model of Saccharomyces cerevisiae S288C: 12 reactions and 14 genes.

1. aspartate transaminase
   2-oxoglutarate + L-aspartate ⇌ L-glutamate + oxaloacetate  (cytoplasm)
   Genes: AAT2 [YLR027C]

2. L-alanine transaminase
   2-oxoglutarate + L-alanine ⇌ L-glutamate + pyruvate  (cytoplasm)
   Genes: ALT1 [YLR089C]

3. Monoamide of a dicarboxylic acid amidohydrolase
   H2O + 2-Oxoglutaramate ⇌ 2-oxoglutarate + ammonium  (cytoplasm)
   Genes: NIT3 [YLR351C]
   Note: added after new annotation (PR #142)

4. 4-aminobutyrate transaminase
   2-oxoglutarate + gamma-aminobutyrate → L-glutamate + succinic semialdehyde  (cytoplasm)
   Genes: UGA1 [YGR019W]

5. aspartate transaminase
   2-oxoglutarate + L-aspartate ⇌ L-glutamate + oxaloacetate  (cytoplasm)
   Genes: AAT2 [YLR027C]

6. glutamate decarboxylase
   H+ + L-glutamate → carbon dioxide + gamma-aminobutyrate  (cytoplasm)
   Genes: GAD1 [YMR250W]

7. glutamate dehydrogenase (NAD)
   H2O + L-glutamate + NAD → 2-oxoglutarate + ammonium + H+ + NADH  (cytoplasm)
   Genes: GDH2 [YDL215C]

8. glutamate dehydrogenase (NADP)
   2-oxoglutarate + ammonium + H+ + NADPH → H2O + L-glutamate + NADP(+)  (cytoplasm)
   Genes: GDH3 [YAL062W] or GDH1 [YOR375C]

9. glutamine synthetase
   ammonium + ATP + L-glutamate → ADP + H+ + L-glutamine + phosphate  (cytoplasm)
   Genes: GLN1 [YPR035W]

10. asparagine synthase (glutamine-hydrolysing)
   ATP + H2O + L-aspartate + L-glutamine → AMP + diphosphate + H+ + L-asparagine + L-glutamate  (cytoplasm)
   Genes: ASN2 [YGR124W] or ASN1 [YPR145W]

11. glutaminase
   H2O + L-glutamine → ammonium + L-glutamate  (cytoplasm)
   Genes: SNO3 [YFL060C] or SNO2 [YNL334C]

12. succinate-semialdehyde dehydrogenase (NADP)
   H2O + NADP(+) + succinic semialdehyde → 2 H+ + NADPH + succinate  (cytoplasm)
   Genes: UGA2 [YBR006W]

Subsystem: Alanine, aspartate and glutamate metabolism